Metabolic pathways - Esox lucius (northern pike) (part 5 of 13)
KEGG pathway els01100
Organism: Esox lucius (northern pike) (Eukaryotes > Animals > Fishes > other Teleostei)
Projected from a reference pathway through KEGG orthologs, so not all of it need apply to this organism.

GPI-anchor remodeling (module M00983, complete in this genome)
3. C22963 <=> C22964. C22963 + H2O <=> C22964 + Unsaturated fatty acid (R13394, EC 3.1.1.-). Catalysed by post-GPI attachment to proteins factor 3: pgap3 (105030212).
4. C22964 <=> C22965. C22964 + Stearoyl-CoA <=> C22965 + CoA (R13396, EC 2.3.1.-). Catalysed by post-GPI attachment to proteins factor 2: pgap2 (105007725), 105023556.

C19-Steroid hormone biosynthesis, pregnenolone => testosterone => dihydrotestosterone (module M00976, complete in this genome)
1. Pregnenolone <=> 17alpha-Hydroxypregnenolone. Reaction R03783. No gene is listed for this step.
2. 17alpha-Hydroxypregnenolone <=> Dehydroepiandrosterone. Reaction R08517. No gene is listed for this step.
3. Dehydroepiandrosterone <=> Androstenedione. Dehydroepiandrosterone + NAD+ <=> Androstenedione + NADH + H+ (R01837, EC 1.1.1.145, 5.3.3.1). Catalysed by 3beta-hydroxy-Delta5-steroid dehydrogenase / steroid Delta-isomerase: hsd3b1.
4. Androstenedione <=> Testosterone. Testosterone + NAD+ <=> Androstenedione + NADH + H+ (R01836, EC 1.1.1.239). Catalysed by 17beta-estradiol 17-dehydrogenase / 3alpha(17beta)-hydroxysteroid dehydrogenase (NAD+): hsd17b2 (105018101); 17beta-estradiol 17-dehydrogenase / 3alpha(17beta)-hydroxysteroid dehydrogenase (NAD+) / 3-oxoacyl-[acyl-carrier protein] reductase alpha subunit: hsd17b8 (105005658). Alternatively: Testosterone + NADP+ <=> Androstenedione + NADPH + H+ (R01838, EC 1.1.1.64). Catalysed by testosterone 17beta-dehydrogenase (NADP+): hsd17b3 (105014100).
5. Testosterone <=> Dihydrotestosterone. Dihydrotestosterone + NADP+ <=> Testosterone + NADPH + H+ (R02497, EC 1.3.1.22). Catalysed by 3-oxo-5-alpha-steroid 4-dehydrogenase 1: srd5a1 (105012407); 3-oxo-5-alpha-steroid 4-dehydrogenase 2: srd5a2b (105029457); 3-oxo-5-alpha-steroid 4-dehydrogenase 3 / polyprenol reductase: srd5a3 (105011840).

Serine biosynthesis, glycerate-3P => serine (module M00020, complete in this genome)
1. 3-Phospho-D-glycerate <=> 3-Phosphonooxypyruvate. 3-Phospho-D-glycerate + NAD+ <=> 3-Phosphonooxypyruvate + NADH + H+ (R01513, EC 1.1.1.95). Catalysed by D-3-phosphoglycerate dehydrogenase / 2-oxoglutarate reductase: phgdh (105022475).
2. 3-Phosphonooxypyruvate <=> O-Phospho-L-serine. O-Phospho-L-serine + 2-Oxoglutarate <=> 3-Phosphonooxypyruvate + L-Glutamate (R04173, EC 2.6.1.52). Catalysed by phosphoserine aminotransferase: psat1 (105008032).
3. O-Phospho-L-serine <=> L-Serine. O-Phospho-L-serine + H2O <=> L-Serine + Orthophosphate (R00582, EC 3.1.3.3). Catalysed by phosphoserine phosphatase: psph (105030473).

GABA (gamma-Aminobutyrate) shunt (module M00027, complete in this genome)
1. L-Glutamate <=> 4-Aminobutanoate. L-Glutamate <=> 4-Aminobutanoate + CO2 (R00261, EC 4.1.1.15). Catalysed by glutamate decarboxylase: 105020320, gad1 (105022482), gad3 (105022713).
2. 4-Aminobutanoate <=> Succinate semialdehyde. 4-Aminobutanoate + 2-Oxoglutarate <=> Succinate semialdehyde + L-Glutamate (R01648, EC 2.6.1.19). Catalysed by 4-aminobutyrate aminotransferase / (S)-3-amino-2-methylpropionate transaminase: abat (105013479).
3. Succinate semialdehyde <=> Succinate. Succinate semialdehyde + NAD+ + H2O <=> Succinate + NADH + H+ (R00713, EC 1.2.1.24). Catalysed by succinate-semialdehyde dehydrogenase: aldh5a1 (105019234).

C10-C20 isoprenoid biosynthesis, non-plant eukaryotes (module M00367, complete in this genome)
1. Dimethylallyl diphosphate + Isopentenyl diphosphate <=> Geranyl diphosphate. Dimethylallyl diphosphate + Isopentenyl diphosphate <=> Diphosphate + Geranyl diphosphate (R01658, EC 2.5.1.1). Catalysed by farnesyl diphosphate synthase: fdps (105024442); geranylgeranyl diphosphate synthase, type III: ggps1 (105006090).
2. Geranyl diphosphate + Isopentenyl diphosphate <=> trans,trans-Farnesyl diphosphate. Geranyl diphosphate + Isopentenyl diphosphate <=> Diphosphate + trans,trans-Farnesyl diphosphate (R02003, EC 2.5.1.10). Catalysed by farnesyl diphosphate synthase: fdps; geranylgeranyl diphosphate synthase, type III: ggps1.
3. trans,trans-Farnesyl diphosphate + Isopentenyl diphosphate <=> Geranylgeranyl diphosphate. trans,trans-Farnesyl diphosphate + Isopentenyl diphosphate <=> Diphosphate + Geranylgeranyl diphosphate (R02061, EC 2.5.1.29). Catalysed by geranylgeranyl diphosphate synthase, type III: ggps1.

Inositol phosphate metabolism, Ins(1,3,4)P3 => phytate (module M00132, complete in this genome)
1. 1D-myo-Inositol 1,3,4-trisphosphate <=> 1D-myo-Inositol 1,3,4,6-tetrakisphosphate. ATP + 1D-myo-Inositol 1,3,4-trisphosphate <=> ADP + 1D-myo-Inositol 1,3,4,6-tetrakisphosphate (R03429, EC 2.7.1.159). Catalysed by inositol-1,3,4-trisphosphate 5/6-kinase / inositol-tetrakisphosphate 1-kinase: itpk1b (105015588), itpk1a (105017670).
2. 1D-myo-Inositol 1,3,4,6-tetrakisphosphate <=> 1D-myo-Inositol 1,3,4,5,6-pentakisphosphate. ATP + 1D-myo-Inositol 1,3,4,6-tetrakisphosphate <=> ADP + 1D-myo-Inositol 1,3,4,5,6-pentakisphosphate (R03478, EC 2.7.1.140). Catalysed by inositol-polyphosphate multikinase: ipmkb (105006191).
3. 1D-myo-Inositol 1,3,4,5,6-pentakisphosphate <=> Phytic acid. Phytic acid + ADP <=> 1D-myo-Inositol 1,3,4,5,6-pentakisphosphate + ATP (R05202, EC 2.7.1.158). Catalysed by inositol-pentakisphosphate 2-kinase: ippk (105013487).

Glycosaminoglycan biosynthesis, chondroitin sulfate backbone (module M00058, complete in this genome)
1. (Gal)2 (GlcA)1 (Xyl)1 (Ser)1 <=> (Gal)2 (GalNAc)1 (GlcA)1 (Xyl)1 (Ser)1. UDP-N-acetyl-D-galactosamine + G00157 <=> UDP + G00158 (R05929, EC 2.4.1.174). Catalysed by chondroitin sulfate N-acetylgalactosaminyltransferase 1/2: 105014092, csgalnact1a (105026679), csgalnact2 (105028646).
2. (Gal)2 (GalNAc)1 (GlcA)1 (Xyl)1 (Ser)1 <=> (Gal)2 (GalNAc)1 (GlcA)2 (Xyl)1 (Ser)1. UDP-D-glucuronate + G00158 <=> UDP + G00159 (R05931, EC 2.4.1.226). Catalysed by chondroitin polymerizing factor: chpfa (105029529); chondroitin polymerizing factor 2: chpf2 (105019378); chondroitin sulfate synthase: chsy1 (105014387), chsy3 (105024013).
3. (Gal)2 (GalNAc)1 (GlcA)2 (Xyl)1 (Ser)1 <=> (Gal)2 (GalNAc)2 (GlcA)2 (Xyl)1 (Ser)1. UDP-N-acetyl-D-galactosamine + G00159 <=> UDP + G00160 (R05932, EC 2.4.1.175). Catalysed by chondroitin polymerizing factor: chpfa; chondroitin sulfate synthase: chsy1, chsy3.

Glycosaminoglycan biosynthesis, heparan sulfate backbone (module M00059, complete in this genome)
1. (Gal)2 (GlcA)1 (Xyl)1 (Ser)1 <=> (Gal)2 (GlcA)1 (GlcNAc)1 (Xyl)1 (Ser)1. UDP-N-acetyl-D-glucosamine + G00157 <=> UDP + G00162 (R05930, EC 2.4.1.223). Catalysed by alpha-1,4-N-acetylglucosaminyltransferase EXTL2: extl2 (105007545); alpha-1,4-N-acetylglucosaminyltransferase EXTL3: extl3 (105017562).
2. (Gal)2 (GlcA)1 (GlcNAc)1 (Xyl)1 (Ser)1 <=> (Gal)2 (GlcA)2 (GlcNAc)1 (Xyl)1 (Ser)1. UDP-D-glucuronate + G00162 <=> UDP + G00163 (R05935, EC 2.4.1.225). Catalysed by glucuronyl/N-acetylglucosaminyl transferase EXT1: ext1c (105005807), 105017786, 105023503, ext1b (105027867); glucuronyl/N-acetylglucosaminyl transferase EXT2: ext2 (105022258).
3. (Gal)2 (GlcA)2 (GlcNAc)1 (Xyl)1 (Ser)1 <=> (Gal)2 (GlcA)2 (GlcNAc)2 (Xyl)1 (Ser)1. UDP-N-acetyl-D-glucosamine + G00163 <=> UDP + G00164 (R05936, EC 2.4.1.224). Catalysed by alpha-1,4-N-acetylglucosaminyltransferase EXTL3: extl3.

Creatine pathway (module M00047, complete in this genome)
1. L-Arginine <=> Guanidinoacetate. L-Arginine + Glycine <=> L-Ornithine + Guanidinoacetate (R00565, EC 2.1.4.1). Catalysed by glycine amidinotransferase: gatm (105025337).
2. Guanidinoacetate <=> Creatine. S-Adenosyl-L-methionine + Guanidinoacetate <=> S-Adenosyl-L-homocysteine + Creatine (R01883, EC 2.1.1.2). Catalysed by guanidinoacetate N-methyltransferase: gamt (105029301).
3. Creatine <=> Phosphocreatine. ATP + Creatine <=> ADP + Phosphocreatine (R01881, EC 2.7.3.2). Catalysed by creatine kinase: 105014759, ckba (105015538), 105020468, ckmt1 (105028550); creatine kinase M-type: 105006907, 105006908, ckmb (105012696), zgc:172076 (105026843).
4. Phosphocreatine <=> Creatinine. Phosphocreatine <=> Creatinine + Orthophosphate (R07420). Non-enzymatic.

Proline biosynthesis, glutamate => proline (module M00015, complete in this genome)
1. L-Glutamate <=> L-Glutamyl 5-phosphate. ATP + L-Glutamate <=> ADP + L-Glutamyl 5-phosphate (R00239, EC 2.7.2.11). Catalysed by delta-1-pyrroline-5-carboxylate synthetase: 105007677, aldh18a1 (105010633).
2. L-Glutamyl 5-phosphate <=> L-Glutamate 5-semialdehyde. L-Glutamate 5-semialdehyde + Orthophosphate + NADP+ <=> L-Glutamyl 5-phosphate + NADPH + H+ (R03313, EC 1.2.1.41). Catalysed by delta-1-pyrroline-5-carboxylate synthetase: 105007677, aldh18a1.
3. L-Glutamate 5-semialdehyde <=> (S)-1-Pyrroline-5-carboxylate. L-Glutamate 5-semialdehyde <=> (S)-1-Pyrroline-5-carboxylate + H2O (R03314). Non-enzymatic.
4. (S)-1-Pyrroline-5-carboxylate <=> L-Proline. Reaction R01251 (pycr1b, pycr1a, pycr3), as in step 3 of module M00972.

Acylglycerol degradation (module M00098, complete in this genome)
1. Triacylglycerol <=> 1,2-Diacyl-sn-glycerol. Triacylglycerol + H2O <=> 1,2-Diacyl-sn-glycerol + Fatty acid (R02250, EC 3.1.1.3). Catalysed by bile salt-stimulated lipase: cel.2 (105024188), 105027824; patatin-like phospholipase domain-containing protein 3: pnpla3 (105007611); pancreatic lipase-related protein 1: 105010727; patatin-like phospholipase domain-containing protein 2: 105006487, 105009990, pnpla2 (105018061); endothelial lipase: lipg (105014526).
2. 1,2-Diacyl-sn-glycerol <=> 1-Acylglycerol. 1,2-Diacyl-sn-glycerol + H2O <=> 1-Acylglycerol + Fatty acid (R02687, EC 3.1.1.3). Catalysed by bile salt-stimulated lipase: cel.2, 105027824; patatin-like phospholipase domain-containing protein 3: pnpla3; pancreatic lipase-related protein 1: 105010727; patatin-like phospholipase domain-containing protein 2: 105006487, 105009990, pnpla2; endothelial lipase: lipg.
3. 1-Acylglycerol <=> Glycerol. 1-Acylglycerol + H2O <=> Glycerol + Fatty acid (R01351, EC 3.1.1.23). Catalysed by acylglycerol lipase: mgll (105025265); abhydrolase domain-containing protein 16A: abhd16a (105006122).

Propanoyl-CoA metabolism, propanoyl-CoA => succinyl-CoA (module M00741, complete in this genome)
1. Propanoyl-CoA <=> (S)-Methylmalonyl-CoA. ATP + Propanoyl-CoA + HCO3- <=> ADP + Orthophosphate + (S)-Methylmalonyl-CoA (R01859, EC 6.4.1.3). Catalysed by propionyl-CoA carboxylase alpha subunit: pcca (105020039); propionyl-CoA carboxylase beta subunit: pccb (105019798).
2. (S)-Methylmalonyl-CoA <=> (R)-Methylmalonyl-CoA. (R)-Methylmalonyl-CoA <=> (S)-Methylmalonyl-CoA (R02765, EC 5.1.99.1). Catalysed by methylmalonyl-CoA/ethylmalonyl-CoA epimerase: mcee (105030772).
3. (R)-Methylmalonyl-CoA <=> Succinyl-CoA (R00833, EC 5.4.99.2). Catalysed by methylmalonyl-CoA mutase: mmut (105017503).

UDP-Glc biosynthesis, Glc => UDP-Glc (module M00549, complete in this genome)
1. alpha-D-Glucose <=> alpha-D-Glucose 6-phosphate. Reaction R01786 (hk2, hkdc1, hk1, 105021496, gck), as in step 1 of module M00001.
2. alpha-D-Glucose 6-phosphate <=> D-Glucose 1-phosphate. D-Glucose 1-phosphate <=> alpha-D-Glucose 6-phosphate (R00959, EC 5.4.2.2). Catalysed by phosphoglucomutase: pgm1 (105011914), 105024691; phosphoglucomutase / phosphopentomutase: pgm2 (105020843).
3. D-Glucose 1-phosphate <=> UDP-glucose. UTP + D-Glucose 1-phosphate <=> Diphosphate + UDP-glucose (R00289, EC 2.7.7.9). Catalysed by UTP--glucose-1-phosphate uridylyltransferase: ugp2b (105008298), 105021527.

Betaine biosynthesis, choline => betaine (module M00555, complete in this genome)
1. Choline <=> Betaine aldehyde. Choline + Acceptor <=> Betaine aldehyde + Reduced acceptor (R01025, EC 1.1.99.1). Catalysed by choline dehydrogenase: chdh (105025281).
2. Betaine aldehyde <=> Betaine. Betaine aldehyde + NAD+ + H2O <=> Betaine + NADH + 2 H+ (R02565, EC 1.2.1.8). Catalysed by aldehyde dehydrogenase family 7 member A1: aldh7a1. Alternatively: Betaine aldehyde + NADP+ + H2O <=> Betaine + NADPH + 2 H+ (R02566, EC 1.2.1.8). Catalysed by aldehyde dehydrogenase family 7 member A1: aldh7a1.

Glycosphingolipid biosynthesis, ganglio series, LacCer => GT3 (module M00069, complete in this genome)
1. Lactosylceramide <=> GM3. CMP-N-acetylneuraminate + Lactosylceramide <=> CMP + GM3 (R05937, EC 2.4.3.9). Catalysed by lactosylceramide alpha-2,3-sialyltransferase (sialyltransferase 9): st3gal5 (105026834).
2. GM3 <=> GD3. CMP-N-acetylneuraminate + GM3 <=> CMP + GD3 (R05940, EC 2.4.3.8). Catalysed by alpha-N-acetylneuraminate alpha-2,8-sialyltransferase (sialyltransferase 8A): st8sia1 (105020361).
3. GD3 <=> GT3. CMP-N-acetylneuraminate + GD3 <=> CMP + GT3 (R05947, EC 2.4.3.8). Catalysed by alpha-N-acetyl-neuraminate alpha-2,8-sialyltransferase (sialyltransferase 8E): st8sia5 (105006098); alpha-N-acetylneuraminate alpha-2,8-sialyltransferase (sialyltransferase 8A): st8sia1.

Phosphatidylcholine (PC) biosynthesis, choline => PC (module M00090, complete in this genome)
1. Choline <=> Choline phosphate. ATP + Choline <=> ADP + Choline phosphate (R01021, EC 2.7.1.32). Catalysed by choline/ethanolamine kinase: chkb (105022193), chka (105023466).
2. Choline phosphate <=> CDP-choline. CTP + Choline phosphate <=> Diphosphate + CDP-choline (R01890, EC 2.7.7.15). Catalysed by choline-phosphate cytidylyltransferase: pcyt1b (105019628), pcyt1aa (105021135), pcyt1bb (105027695).
3. CDP-choline <=> Phosphatidylcholine. CDP-choline + 1,2-Diacyl-sn-glycerol <=> CMP + Phosphatidylcholine (R01321, EC 2.7.8.2). Catalysed by diacylglycerol cholinephosphotransferase: chpt1 (105030153); choline/ethanolamine phosphotransferase: 105013905, cept1b (105016824).

Phosphatidylcholine (PC) biosynthesis, PE => PC (module M00091, complete in this genome)
1. Phosphatidylethanolamine <=> Phosphatidyl-N-methylethanolamine. S-Adenosyl-L-methionine + Phosphatidylethanolamine <=> S-Adenosyl-L-homocysteine + Phosphatidyl-N-methylethanolamine (R02056, EC 2.1.1.17). Catalysed by phosphatidylethanolamine/phosphatidyl-N-methylethanolamine N-methyltransferase: pemt (105005625).
2. Phosphatidyl-N-methylethanolamine <=> Phosphatidyl-N-dimethylethanolamine. S-Adenosyl-L-methionine + Phosphatidyl-N-methylethanolamine <=> S-Adenosyl-L-homocysteine + Phosphatidyl-N-dimethylethanolamine (R03424, EC 2.1.1.71). Catalysed by phosphatidylethanolamine/phosphatidyl-N-methylethanolamine N-methyltransferase: pemt.
3. Phosphatidyl-N-dimethylethanolamine <=> Phosphatidylcholine. S-Adenosyl-L-methionine + Phosphatidyl-N-dimethylethanolamine <=> S-Adenosyl-L-homocysteine + Phosphatidylcholine (R01320, EC 2.1.1.71). Catalysed by phosphatidylethanolamine/phosphatidyl-N-methylethanolamine N-methyltransferase: pemt.

Phosphatidylethanolamine (PE) biosynthesis, ethanolamine => PE (module M00092, complete in this genome)
1. Ethanolamine <=> Ethanolamine phosphate. ATP + Ethanolamine <=> ADP + Ethanolamine phosphate (R01468, EC 2.7.1.82). Catalysed by ethanolamine kinase: etnk1 (105008366), 105018465, etnk2 (105025454); choline/ethanolamine kinase: chkb, chka.
2. Ethanolamine phosphate <=> CDP-ethanolamine. CTP + Ethanolamine phosphate <=> Diphosphate + CDP-ethanolamine (R02038, EC 2.7.7.14). Catalysed by ethanolamine-phosphate cytidylyltransferase: pcyt2 (105012034), 105013038.
3. CDP-ethanolamine <=> Phosphatidylethanolamine. CDP-ethanolamine + 1,2-Diacyl-sn-glycerol <=> CMP + Phosphatidylethanolamine (R02057, EC 2.7.8.1). Catalysed by ethanolaminephosphotransferase: selenoi (105030431); choline/ethanolamine phosphotransferase: 105013905, cept1b.

Glycogen biosynthesis, glucose-1P => glycogen/starch (module M00854, complete in this genome)
1. D-Glucose 1-phosphate <=> UDP-glucose. Reaction R00289 (ugp2b, 105021527), as in step 3 of module M00549.
2. UDP-glucose <=> Amylose. UDP-glucose + Amylose <=> UDP + Amylose (R00292, EC 2.4.1.11). Catalysed by glycogen synthase: gys1 (105007707), gys2 (105020183); glycogenin: gyg1a (105019807), gyg2 (105022511), gyg1b (105026595).
3. From the substrate of step 1: D-Glucose 1-phosphate <=> ADP-glucose. Reaction R00948. No gene is listed for this step.
4. ADP-glucose <=> Amylose. Reaction R02421. No gene is listed for this step.
5. Amylose <=> Starch (R02110, EC 2.4.1.18). Catalysed by 1,4-alpha-glucan branching enzyme: gbe1b (105006368), gbe1a (105028658).

Lipoic acid biosynthesis, animals and bacteria, octanoyl-ACP => dihydrolipoyl-H => dihydrolipoyl-E2 (module M00883, complete in this genome)
1. Octanoyl-[acp] <=> [Glycine cleavage system H]-N6-octanoyl-L-lysine. Octanoyl-[acp] + Glycine cleavage system H <=> [Glycine cleavage system H]-N6-octanoyl-L-lysine + Acyl-carrier protein (R12428, EC 2.3.1.181). Catalysed by lipoyl(octanoyl) transferase 2: lipt2 (105026792).
2. [Glycine cleavage system H]-N6-octanoyl-L-lysine <=> Dihydrolipoylprotein. [Glycine cleavage system H]-N6-octanoyl-L-lysine + [Fe-S] cluster scaffold protein carrying a [4Fe-4S]2+ cluster + 2 S-Adenosyl-L-methionine + 2 Reduced [2Fe-2S] ferredoxin + 8 H+ <=> Dihydrolipoylprotein + [Fe-S] cluster scaffold protein + 2 Hydrogen sulfide + 4 Fe2+ + 2 L-Methionine + 2 5'-Deoxyadenosine + 2 Oxidized [2Fe-2S] ferredoxin (R12424, EC 2.8.1.8). Catalysed by lipoyl synthase: lias (105009160).
3. Dihydrolipoylprotein <=> Enzyme N6-(dihydrolipoyl)lysine. Dihydrolipoylprotein + Lipoyl-carrier protein E2 <=> Glycine cleavage system H + Enzyme N6-(dihydrolipoyl)lysine (R12432, EC 2.3.1.204). Catalysed by lipoyltransferase 1: lipt1 (105019828).

Betaine metabolism, animals, betaine => glycine (module M00974, complete in this genome)
1. Betaine <=> N,N-Dimethylglycine. Betaine + L-Homocysteine <=> N,N-Dimethylglycine + L-Methionine (R02821, EC 2.1.1.5). Catalysed by betaine-homocysteine S-methyltransferase: bhmt (105015174).
2. N,N-Dimethylglycine <=> Sarcosine. N,N-Dimethylglycine + Tetrahydrofolate + Electron-transferring flavoprotein <=> Sarcosine + 5,10-Methylenetetrahydrofolate + Reduced electron-transferring flavoprotein (R01565, EC 1.5.8.4). Catalysed by dimethylglycine dehydrogenase: dmgdh (105015173).
3. Sarcosine <=> Glycine. Sarcosine + Tetrahydrofolate + Electron-transferring flavoprotein <=> Glycine + 5,10-Methylenetetrahydrofolate + Reduced electron-transferring flavoprotein (R00611, EC 1.5.8.3). Catalysed by sarcosine dehydrogenase: sardh (105014778).

GDP-Man biosynthesis, Man => GDP-Man (module M01015, complete in this genome)
1. D-Mannose <=> D-Mannose 6-phosphate. ATP + D-Mannose <=> ADP + D-Mannose 6-phosphate (R01326, EC 2.7.1.1). Catalysed by hexokinase: hk2, hkdc1, hk1, 105021496.
2. D-Mannose 6-phosphate <=> D-Mannose 1-phosphate (R01818, EC 5.4.2.8). Catalysed by phosphomannomutase: pmm2 (105007599), pmm1 (105025780).
3. D-Mannose 1-phosphate <=> GDP-mannose. GTP + D-Mannose 1-phosphate <=> Diphosphate + GDP-mannose (R00885, EC 2.7.7.13). Catalysed by mannose-1-phosphate guanylyltransferase: gmppb (105008908), gmppaa (105022409).

GABA biosynthesis, eukaryotes, putrescine => GABA (module M00135, complete in this genome)
1. Putrescine <=> N-Acetylputrescine. Reaction R01156. No gene is listed for this step.
2. N-Acetylputrescine <=> N4-Acetylaminobutanal. N-Acetylputrescine + H2O + Oxygen <=> N4-Acetylaminobutanal + Ammonia + Hydrogen peroxide (R04025, EC 1.4.3.4). Catalysed by monoamine oxidase: maoa (105021930), si:ch211-127i16.2 (105024174).
3. N4-Acetylaminobutanal <=> 4-Acetamidobutanoate. N4-Acetylaminobutanal + NAD+ + H2O <=> 4-Acetamidobutanoate + NADH + H+ (R05050, EC 1.2.1.3). Catalysed by aldehyde dehydrogenase (NAD+): 105012201, 105012931, aldh2 (105019148), aldh3a2b (105027517), aldh16a1 (105031445); aldehyde dehydrogenase family 9 member A1: aldh9a1b (105021913), aldh9a1 (105030670); aldehyde dehydrogenase family 7 member A1: aldh7a1.
4. 4-Acetamidobutanoate <=> 4-Aminobutanoate. Reaction R01987. No gene is listed for this step.

Lactosylceramide biosynthesis (module M00066, complete in this genome)
1. N-Acylsphingosine <=> Glucosylceramide. UDP-glucose + N-Acylsphingosine <=> UDP + Glucosylceramide (R01497, EC 2.4.1.80). Catalysed by ceramide glucosyltransferase: ugcg (105020494).
2. Glucosylceramide <=> Lactosylceramide. Glucosylceramide + UDP-alpha-D-galactose <=> Lactosylceramide + UDP (R03354, EC 2.4.1.274). Catalysed by beta-1,4-galactosyltransferase 6: b4galt6 (105011876); beta-1,4-galactosyltransferase 5: b4galt5 (105013936).

Glutathione biosynthesis, glutamate => glutathione (module M00118, complete in this genome)
1. L-Glutamate <=> gamma-L-Glutamyl-L-cysteine. ATP + L-Glutamate + L-Cysteine <=> ADP + Orthophosphate + gamma-L-Glutamyl-L-cysteine (R00894, EC 6.3.2.2). Catalysed by glutamate---cysteine ligase catalytic subunit: gclc (105021355); glutamate---cysteine ligase regulatory subunit: gclm (105011750).
2. gamma-L-Glutamyl-L-cysteine <=> Glutathione. ATP + gamma-L-Glutamyl-L-cysteine + Glycine <=> ADP + Orthophosphate + Glutathione (R00497, EC 6.3.2.3). Catalysed by glutathione synthase: gss (105022993).

Cholecalciferol biosynthesis (module M00103, complete in this genome)
1. 7-Dehydrocholesterol <=> Vitamin D3. 7-Dehydrocholesterol + hn <=> Vitamin D3 (R03311). Non-enzymatic.
2. Vitamin D3 <=> Calcidiol. Calcidiol + [Oxidized NADPH---hemoprotein reductase] + H2O <=> Vitamin D3 + [Reduced NADPH---hemoprotein reductase] + Oxygen (R03611, EC 1.14.14.24). Catalysed by vitamin D 25-hydroxylase: cyp2r1 (105022275).
3. Calcidiol <=> Calcitriol. Calcidiol + 2 Reduced adrenal ferredoxin + 2 H+ + Oxygen <=> Calcitriol + Oxidized adrenal ferredoxin + H2O (R03610, EC 1.14.15.18). Catalysed by calcidiol 1-monooxygenase (25-hydroxyvitamin D3 1alpha-hydroxylase): cyp27b1 (105017033).

Sphingosine degradation (module M00100, complete in this genome)
1. Sphingosine <=> Sphingosine 1-phosphate. Sphingosine + ATP <=> Sphingosine 1-phosphate + ADP (R01926, EC 2.7.1.91). Catalysed by sphingosine kinase: 105013154, sphk2 (105018992).
2. Sphingosine 1-phosphate <=> Ethanolamine phosphate. Sphingosine 1-phosphate <=> Ethanolamine phosphate + Hexadecenal (R06516, EC 4.1.2.27). Catalysed by sphinganine-1-phosphate aldolase: sgpl1 (105028651).

Glycosphingolipid biosynthesis, lacto-series, LacCer => Lc4Cer (module M00070, complete in this genome)
1. Lactosylceramide <=> Lc3Cer. UDP-N-acetyl-D-glucosamine + Lactosylceramide <=> UDP + Lc3Cer (R05971, EC 2.4.1.206). Catalysed by beta-1,3-N-acetylglucosaminyltransferase 5: b3gnt5a (105011704), b3gnt5b (105028915).
2. Lc3Cer <=> Lc4Cer. UDP-D-galactose + Lc3Cer <=> UDP + Lc4Cer (R06006, EC 2.4.1.86). Catalysed by beta-1,3-galactosyltransferase 1: 105019997, b3galt1b (105022460); beta-1,3-galactosyltransferase 2: 105012103, 105012104, b3galt8 (105014398), 105018584, 105024894, b3galt2 (105029085), 105029589, 105029590.

Glycogen degradation, glycogen => glucose-6P (module M00855, complete in this genome)
1. Starch <=> D-Glucose 1-phosphate. Starch + Orthophosphate <=> Amylose + D-Glucose 1-phosphate (R02111, EC 2.4.1.1). Catalysed by glycogen phosphorylase: pygma (105010907), pygm (105020707), pygb (105025522), pygl (105025547); glycogen debranching enzyme: agla (105007682).
2. D-Glucose 1-phosphate <=> D-Glucose 6-phosphate (R08639, EC 5.4.2.2). Catalysed by phosphoglucomutase: pgm1, 105024691.

GDP-L-Fuc biosynthesis, L-Fuc => GDP-L-Fuc (module M01001, complete in this genome)
1. L-Fucose <=> L-Fucose 1-phosphate. ATP + L-Fucose <=> ADP + L-Fucose 1-phosphate (R03161, EC 2.7.1.52). Catalysed by fucokinase: fcsk (105026607).
2. L-Fucose 1-phosphate <=> GDP-L-fucose. GTP + L-Fucose 1-phosphate <=> Diphosphate + GDP-L-fucose (R01951, EC 2.7.7.30). Catalysed by fucose-1-phosphate guanylyltransferase: fpgt (105006474).

Bile acid biosynthesis, cholesterol => cholate/chenodeoxycholate (module M00104, partly present)
1. Cholesterol <=> 7alpha-Hydroxycholesterol. Cholesterol + Oxygen + [Reduced NADPH---hemoprotein reductase] <=> 7alpha-Hydroxycholesterol + [Oxidized NADPH---hemoprotein reductase] + H2O (R01463, EC 1.14.14.23). Catalysed by cholesterol 7alpha-monooxygenase: cyp7a1 (105029205).
2. 7alpha-Hydroxycholesterol <=> 7alpha-Hydroxycholest-4-en-3-one. 7alpha-Hydroxycholesterol + NAD+ <=> 7alpha-Hydroxycholest-4-en-3-one + NADH + H+ (R04263, EC 1.1.1.181). Catalysed by cholest-5-ene-3beta,7alpha-diol 3beta-dehydrogenase: hsd3b7 (105012969).
3. 7alpha-Hydroxycholest-4-en-3-one <=> 4-Cholesten-7alpha,12alpha-diol-3-one. Reaction R04826. No gene is listed for this step.
4. 4-Cholesten-7alpha,12alpha-diol-3-one <=> 7alpha,12alpha-Dihydroxy-5beta-cholestan-3-one. 7alpha,12alpha-Dihydroxy-5beta-cholestan-3-one + NADP+ <=> 4-Cholesten-7alpha,12alpha-diol-3-one + NADPH + H+ (R04823, EC 1.3.1.3). Catalysed by 3-oxo-5-beta-steroid 4-dehydrogenase: 105020260.
5. 7alpha,12alpha-Dihydroxy-5beta-cholestan-3-one <=> 3alpha,7alpha,12alpha-Trihydroxy-5beta-cholestane. Reaction R04824 or R04825. No gene is listed for this step.
6. 3alpha,7alpha,12alpha-Trihydroxy-5beta-cholestane <=> 3alpha,7alpha,12alpha,26-Tetrahydroxy-5beta-cholestane. Reaction R04807. No gene is listed for this step.
7. 3alpha,7alpha,12alpha,26-Tetrahydroxy-5beta-cholestane <=> 3alpha,7alpha,12alpha-Trihydroxy-5beta-cholestan-26-al. Reaction R08759. No gene is listed for this step.
8. 3alpha,7alpha,12alpha-Trihydroxy-5beta-cholestan-26-al <=> 3alpha,7alpha,12alpha-Trihydroxy-5beta-cholestanoate. Reaction R08761. No gene is listed for this step.
9. 3alpha,7alpha,12alpha-Trihydroxy-5beta-cholestanoate <=> (25R)-3alpha,7alpha,12alpha-Trihydroxy-5beta-cholestan-26-oyl-CoA. Reaction R08733. No gene is listed for this step.
10. (25R)-3alpha,7alpha,12alpha-Trihydroxy-5beta-cholestan-26-oyl-CoA <=> (25S)-3alpha,7alpha,12alpha-Trihydroxy-5beta-cholestan-26-oyl-CoA (R08734, EC 5.1.99.4). Catalysed by alpha-methylacyl-CoA racemase: amacr (105014726).
11. (25S)-3alpha,7alpha,12alpha-Trihydroxy-5beta-cholestan-26-oyl-CoA <=> (24E)-3alpha,7alpha,12alpha-Trihydroxy-5beta-cholest-24-enoyl-CoA. Reaction R08735. No gene is listed for this step.
12. (24E)-3alpha,7alpha,12alpha-Trihydroxy-5beta-cholest-24-enoyl-CoA <=> (24R,25R)-3alpha,7alpha,12alpha,24-Tetrahydroxy-5beta-cholestanoyl-CoA. (24R,25R)-3alpha,7alpha,12alpha,24-Tetrahydroxy-5beta-cholestanoyl-CoA <=> (24E)-3alpha,7alpha,12alpha-Trihydroxy-5beta-cholest-24-enoyl-CoA + H2O (R04813, EC 4.2.1.107). Catalysed by (3R)-3-hydroxyacyl-CoA dehydrogenase / 3a,7a,12a-trihydroxy-5b-cholest-24-enoyl-CoA hydratase / enoyl-CoA hydratase 2: hsd17b4.
13. (24R,25R)-3alpha,7alpha,12alpha,24-Tetrahydroxy-5beta-cholestanoyl-CoA <=> 3alpha,7alpha,12alpha-Trihydroxy-5beta-24-oxocholestanoyl-CoA. (24R,25R)-3alpha,7alpha,12alpha,24-Tetrahydroxy-5beta-cholestanoyl-CoA + NAD+ <=> 3alpha,7alpha,12alpha-Trihydroxy-5beta-24-oxocholestanoyl-CoA + NADH + H+ (R04812, EC 1.1.1.-). Catalysed by (3R)-3-hydroxyacyl-CoA dehydrogenase / 3a,7a,12a-trihydroxy-5b-cholest-24-enoyl-CoA hydratase / enoyl-CoA hydratase 2: hsd17b4.
14. 3alpha,7alpha,12alpha-Trihydroxy-5beta-24-oxocholestanoyl-CoA <=> Choloyl-CoA. Propanoyl-CoA + Choloyl-CoA <=> CoA + 3alpha,7alpha,12alpha-Trihydroxy-5beta-24-oxocholestanoyl-CoA (R03719, EC 2.3.1.176). Catalysed by sterol carrier protein 2: scp2a.
15. Choloyl-CoA <=> Cholic acid. Choloyl-CoA + H2O <=> Cholic acid + CoA (R07296, EC 3.1.2.27). Catalysed by bile acid-CoA:amino acid N-acyltransferase: 105010081; acyl-CoA thioesterase 8: acot8 (105010097).
16. From the product of step 2: 7alpha-Hydroxycholest-4-en-3-one <=> 7alpha-Hydroxy-5beta-cholestan-3-one. 7alpha-Hydroxy-5beta-cholestan-3-one + NADP+ <=> 7alpha-Hydroxycholest-4-en-3-one + NADPH + H+ (R04817, EC 1.3.1.3). Catalysed by 3-oxo-5-beta-steroid 4-dehydrogenase: 105020260.
17. 7alpha-Hydroxy-5beta-cholestan-3-one <=> 3alpha,7alpha-Dihydroxy-5beta-cholestane. Reaction R04818 or R04819. No gene is listed for this step.
18. 3alpha,7alpha-Dihydroxy-5beta-cholestane <=> 3alpha,7alpha,26-Trihydroxy-5beta-cholestane. Reaction R04806. No gene is listed for this step.
19. 3alpha,7alpha,26-Trihydroxy-5beta-cholestane <=> 3alpha,7alpha-Dihydroxy-5beta-cholestan-26-al. Reaction R08758. No gene is listed for this step.
20. 3alpha,7alpha-Dihydroxy-5beta-cholestan-26-al <=> 3alpha,7alpha-Dihydroxy-5beta-cholestanate. Reaction R08760. No gene is listed for this step.
21. 3alpha,7alpha-Dihydroxy-5beta-cholestanate <=> (25R)-3alpha,7alpha-Dihydroxy-5beta-cholestanoyl-CoA. Reaction R08738. No gene is listed for this step.
22. (25R)-3alpha,7alpha-Dihydroxy-5beta-cholestanoyl-CoA <=> (25S)-3alpha,7alpha-Dihydroxy-5beta-cholestanoyl-CoA (R08739, EC 5.1.99.4). Catalysed by alpha-methylacyl-CoA racemase: amacr.
23. (25S)-3alpha,7alpha-Dihydroxy-5beta-cholestanoyl-CoA <=> (24E)-3alpha,7alpha-Dihydroxy-5beta-cholest-24-enoyl-CoA. Reaction R08740. No gene is listed for this step.
24. (24E)-3alpha,7alpha-Dihydroxy-5beta-cholest-24-enoyl-CoA <=> (24R,25R)-3alpha,7alpha,24-Trihydroxy-5beta-cholestanoyl-CoA. (24E)-3alpha,7alpha-Dihydroxy-5beta-cholest-24-enoyl-CoA + H2O <=> (24R,25R)-3alpha,7alpha,24-Trihydroxy-5beta-cholestanoyl-CoA (R04809, EC 4.2.1.107). Catalysed by (3R)-3-hydroxyacyl-CoA dehydrogenase / 3a,7a,12a-trihydroxy-5b-cholest-24-enoyl-CoA hydratase / enoyl-CoA hydratase 2: hsd17b4.
25. (24R,25R)-3alpha,7alpha,24-Trihydroxy-5beta-cholestanoyl-CoA <=> 3alpha,7alpha-Dihydroxy-5beta-24-oxocholestanoyl-CoA. (24R,25R)-3alpha,7alpha,24-Trihydroxy-5beta-cholestanoyl-CoA + NAD+ <=> 3alpha,7alpha-Dihydroxy-5beta-24-oxocholestanoyl-CoA + NADH + H+ (R04810, EC 1.1.1.-). Catalysed by (3R)-3-hydroxyacyl-CoA dehydrogenase / 3a,7a,12a-trihydroxy-5b-cholest-24-enoyl-CoA hydratase / enoyl-CoA hydratase 2: hsd17b4.
26. 3alpha,7alpha-Dihydroxy-5beta-24-oxocholestanoyl-CoA <=> Chenodeoxycholoyl-CoA. Propanoyl-CoA + Chenodeoxycholoyl-CoA <=> CoA + 3alpha,7alpha-Dihydroxy-5beta-24-oxocholestanoyl-CoA (R04811, EC 2.3.1.176). Catalysed by sterol carrier protein 2: scp2a.
27. Chenodeoxycholoyl-CoA <=> Chenodeoxycholate. Chenodeoxycholate + CoA <=> Chenodeoxycholoyl-CoA + H2O (R03974, EC 3.1.2.27). Catalysed by bile acid-CoA:amino acid N-acyltransferase: 105010081; acyl-CoA thioesterase 8: acot8.

Photorespiration (module M00532, partly present)
1. D-Ribulose 1,5-bisphosphate <=> 2-Phosphoglycolate + 3-Phospho-D-glycerate. Reaction R03140. No gene is listed for this step.
2. 2-Phosphoglycolate <=> Glycolate. 2-Phosphoglycolate + H2O <=> Glycolate + Orthophosphate (R01334, EC 3.1.3.18). Catalysed by phosphoglycolate phosphatase: pgp (105031200).
3. Glycolate + Oxygen <=> Glyoxylate + Hydrogen peroxide (R00475, EC 1.1.3.15). Catalysed by (S)-2-hydroxy-acid oxidase: hao2 (105016434), hao1 (105031660).
4. Hydrogen peroxide => Oxygen. 2 Hydrogen peroxide <=> Oxygen + 2 H2O (R00009, EC 1.11.1.6). Catalysed by catalase: 105026601, cat (105029617).
5. From the product of step 3: Glyoxylate + L-Glutamate <=> 2-Oxoglutarate + Glycine. Glycine + 2-Oxoglutarate <=> Glyoxylate + L-Glutamate (R00372, EC 2.6.1.44). Catalysed by alanine-glyoxylate transaminase / (R)-3-amino-2-methylpropionate-pyruvate transaminase: agxt2 (105007583); alanine-glyoxylate transaminase / serine-glyoxylate transaminase / serine-pyruvate transaminase: agxta (105025628), agxtb (105028795).
- Alternative to step 5: Glyoxylate <=> Glycine. L-Alanine + Glyoxylate <=> Pyruvate + Glycine (R00369, EC 2.6.1.44). Catalysed by alanine-glyoxylate transaminase / (R)-3-amino-2-methylpropionate-pyruvate transaminase: agxt2; alanine-glyoxylate transaminase / serine-glyoxylate transaminase / serine-pyruvate transaminase: agxta, agxtb.
6. Glycine <=> L-Serine. Reaction R00945 (shmt2, shmt1), as in step 1 of module M00141.
7. L-Serine + Glyoxylate <=> Hydroxypyruvate + Glycine (R00588, EC 2.6.1.45). Catalysed by alanine-glyoxylate transaminase / serine-glyoxylate transaminase / serine-pyruvate transaminase: agxta, agxtb.
8. Hydroxypyruvate <=> D-Glycerate. D-Glycerate + NAD+ <=> Hydroxypyruvate + NADH + H+ (R01388, EC 1.1.1.81). Catalysed by glyoxylate/hydroxypyruvate reductase: grhprb (105009649), grhpra (105026161). Alternatively: D-Glycerate + NADP+ <=> Hydroxypyruvate + NADPH + H+ (R01392, EC 1.1.1.79, 1.1.1.81). Catalysed by glyoxylate/hydroxypyruvate reductase: grhprb, grhpra.
9. D-Glycerate <=> 3-Phospho-D-glycerate. Reaction R01514. No gene is listed for this step.
10. From the product of step 7: Glycine <=> Ammonia. Reaction R01221 (gldc, dldh, amt, gcsha, gcshb), as in step 4 of module M00621.

Tetrahydrofolate biosynthesis, GTP => THF (module M00126, partly present)
1. GTP <=> Formamidopyrimidine nucleoside triphosphate. Reaction R00428 (105010711, gch1), as in step 1 of module M00842.
